HYALURONAN METABOLISM in an organism or community that the file does not name
Subsystem of reduced_model_S16 (LewisLabUCSD/iCHO3K), a genome-scale metabolic model of an organism or community that the file does not name. It holds 5 reactions and 9 genes.

- h2o + hyaluronan -> d-glucuronate + hyaluronan degradation product 1 in the lysosome. beta-glucuronidase, lysosomal, encoded by Gusb or Hyal3.
- h2o + hyaluronan degradation product 1 -> n-acetyl-d-glucosamine + hyaluronan biosynthesis, precursor 1 in the lysosome. beta-N-acetylhexosaminidase, lysosomal, encoded by Hexa or (Hexa and LOC100756663 and LOC100756951 and LOC100766960).
- 2 h2o + hyaluronan biosynthesis, precursor 1 -> n-acetyl-d-glucosamine + d-glucuronate in the lysosome. beta-glucuronidase, lysosomal, encoded by Gusb.
- udp-d-glucuronate [cytosol] + udp-n-acetyl-d-glucosamine [cytosol] -> 2 H+ [cytosol] + 2 udp c9h11n2o12p2 [cytosol] + hyaluronan biosynthesis, precursor 1 [extracellular space]. hyaluronan synthase, encoded by Has2 or Has3 or LOC113833756.
- udp-d-glucuronate [cytosol] + udp-n-acetyl-d-glucosamine [cytosol] + hyaluronan biosynthesis, precursor 1 [extracellular space] -> 2 H+ [cytosol] + 2 udp c9h11n2o12p2 [cytosol] + hyaluronan [extracellular space]. hyaluronan synthase, encoded by Has2 or Has3 or LOC113833756.

Genes: Gusb, Hyal3, Has2, Has3, LOC113833756, Hexa, LOC100756663, LOC100756951, LOC100766960